A KEGG organism pathway
Organism: Streptococcus pneumoniae ST556 (serotype 19F) (Prokaryotes > Bacteria > Bacilli > Streptococcus)
Genes are placed on KEGG's reference pathway by orthology. The organism may not use every step.

Reaction sequence 1
Step 1: Chorismate => Anthranilate. Chorismate + Ammonia <=> Anthranilate + Pyruvate + H2O (R00985, EC 4.1.3.27). Catalysed by anthranilate synthase component I: MYY_1719; anthranilate synthase component II: MYY_1718. Alternatively: Chorismate + L-Glutamine <=> Anthranilate + Pyruvate + L-Glutamate (R00986, EC 4.1.3.27). Catalysed by anthranilate synthase component I: MYY_1719; anthranilate synthase component II: MYY_1718.
Step 2: Anthranilate <=> N-(5-Phospho-D-ribosyl)anthranilate. N-(5-Phospho-D-ribosyl)anthranilate + Diphosphate <=> Anthranilate + 5-Phospho-alpha-D-ribose 1-diphosphate (R01073, EC 2.4.2.18). Catalysed by anthranilate phosphoribosyltransferase: MYY_1717.
Step 3: N-(5-Phospho-D-ribosyl)anthranilate <=> 1-(2-Carboxyphenylamino)-1-deoxy-D-ribulose 5-phosphate (R03509, EC 5.3.1.24). Catalysed by phosphoribosylanthranilate isomerase: MYY_1715.
Step 4: 1-(2-Carboxyphenylamino)-1-deoxy-D-ribulose 5-phosphate <=> Indoleglycerol phosphate. 1-(2-Carboxyphenylamino)-1-deoxy-D-ribulose 5-phosphate <=> Indoleglycerol phosphate + CO2 + H2O (R03508, EC 4.1.1.48). Catalysed by indole-3-glycerol phosphate synthase: MYY_1716.
Step 5: Indoleglycerol phosphate <=> L-Tryptophan. L-Serine + Indoleglycerol phosphate <=> L-Tryptophan + D-Glyceraldehyde 3-phosphate + H2O (R02722, EC 4.2.1.20). Catalysed by tryptophan synthase alpha chain: MYY_1713; tryptophan synthase beta chain: MYY_1714.

Reaction sequence 2 (genes listed for only part of it)
Step 1: Phosphoenolpyruvate + D-Erythrose 4-phosphate => 2-Dehydro-3-deoxy-D-arabino-heptonate 7-phosphate. Phosphoenolpyruvate + D-Erythrose 4-phosphate + H2O <=> 2-Dehydro-3-deoxy-D-arabino-heptonate 7-phosphate + Orthophosphate (R01826, EC 2.5.1.54). Catalysed by 3-deoxy-7-phosphoheptulonate synthase: MYY_1622, MYY_1623.
Step 2: 2-Dehydro-3-deoxy-D-arabino-heptonate 7-phosphate => 3-Dehydroquinate. 2-Dehydro-3-deoxy-D-arabino-heptonate 7-phosphate <=> 3-Dehydroquinate + Orthophosphate (R03083, EC 4.2.3.4). Catalysed by 3-dehydroquinate synthase: MYY_0913.
Step 3: 3-Dehydroquinate <=> 3-Dehydroshikimate. 3-Dehydroquinate <=> 3-Dehydroshikimate + H2O (R03084, EC 4.2.1.10). Catalysed by 3-dehydroquinate dehydratase I: aroD (MYY_0911).
Step 4: 3-Dehydroshikimate <=> Shikimate. Reaction R02413. No gene is listed for this step.
Step 5: Shikimate => Shikimate 3-phosphate. ATP + Shikimate <=> ADP + Shikimate 3-phosphate (R02412, EC 2.7.1.71). Catalysed by shikimate kinase: MYY_0918.
Step 6: Shikimate 3-phosphate <=> 5-O-(1-Carboxyvinyl)-3-phosphoshikimate. Phosphoenolpyruvate + Shikimate 3-phosphate <=> Orthophosphate + 5-O-(1-Carboxyvinyl)-3-phosphoshikimate (R03460, EC 2.5.1.19). Catalysed by 3-phosphoshikimate 1-carboxyvinyltransferase: MYY_0917.
Step 7: 5-O-(1-Carboxyvinyl)-3-phosphoshikimate => Chorismate. 5-O-(1-Carboxyvinyl)-3-phosphoshikimate <=> Chorismate + Orthophosphate (R01714, EC 4.2.3.5). Catalysed by chorismate synthase: MYY_0914.

Reaction sequence 3 (genes listed for only part of it)
Step 1: Chorismate <=> Prephenate (R01715, EC 5.4.99.5). Catalysed by chorismate mutase: MYY_0944.
Step 2: Prephenate => Phenylpyruvate. Prephenate <=> Phenylpyruvate + H2O + CO2 (R01373, EC 4.2.1.51). Catalysed by prephenate dehydratase: MYY_0919.
Step 3: Phenylpyruvate <=> L-Phenylalanine. Reaction R00694. No gene is listed for this step.

Further reactions
- Prephenate <=> 3-(4-Hydroxyphenyl)pyruvate. Prephenate + NAD+ <=> 3-(4-Hydroxyphenyl)pyruvate + CO2 + NADH + H+ (R01728, EC 1.3.1.12). Catalysed by prephenate dehydrogenase: MYY_0915.
- L-Arogenate => L-Phenylalanine. L-Arogenate <=> L-Phenylalanine + H2O + CO2 (R00691, EC 4.2.1.51). Catalysed by prephenate dehydratase: MYY_0919.
- Indoleglycerol phosphate <=> Indole. Indoleglycerol phosphate <=> Indole + D-Glyceraldehyde 3-phosphate (R02340, EC 4.2.1.20). Catalysed by tryptophan synthase alpha chain: MYY_1713; tryptophan synthase beta chain: MYY_1714.
- Indole => L-Tryptophan. L-Serine + Indole <=> L-Tryptophan + H2O (R00674, EC 4.2.1.20). Catalysed by tryptophan synthase alpha chain: MYY_1713; tryptophan synthase beta chain: MYY_1714.

Name of this pathway: Phenylalanine, tyrosine and tryptophan biosynthesis - Streptococcus pneumoniae ST556 (serotype 19F)
KEGG pathway snd00400
Class: Metabolism > Amino acid metabolism

Modules complete in this genome
- Tryptophan biosynthesis, chorismate => tryptophan (M00023)
